SRR9206083.asm1 (Gibbons-Lab/2021_microbiome_course_data): Galactose metabolism
Organism: an organism or community that the file does not name
5 reactions and 4 genes.
The model file names no subsystems; reactions are grouped by the subsystem or pathway that their identifiers have in BiGG, VMH, KEGG or MetaCyc, so a group may be only a fragment of its pathway.

1. Galactose-6-phosphate isomerase (GAL6PI)
   D-Galactose 6-phosphate <-> D-Tagatose 6-phosphate  (cytosol)
   MetaNetX MNXR99928

2. CT6PT
   CTP + D-Tagatose 6-phosphate -> CDP + H+ + D-Tagatose 1,6-biphosphate  (cytosol)
   Genes: k141_54_229

3. UT6PT
   D-Tagatose 6-phosphate + UTP -> H+ + D-Tagatose 1,6-biphosphate + UDP  (cytosol)
   Genes: k141_54_229

4. Aldose 1-epimerase (galactose) (GALM2), EC 5.1.3.3
   Beta D-Galactose -> D-Galactose  (cytosol)
   Genes: k141_48_2 or k141_81_171
   Rhea 28675, 28676; MetaNetX MNXR99987

5. Raffinose galactohydrolase (RAFGH), EC 3.2.1.22
   H2O + Raffinose -> D-Galactose + Sucrose  (cytosol)
   Genes: k141_120_42
   KEGG R01103, R06070; MetaNetX MNXR103419

Genes: k141_54_229, k141_48_2, k141_81_171, k141_120_42